Amino sugar and nucleotide sugar metabolism in Lactiplantibacillus plantarum
Subsystem of Lactobacillus plantarum strain CIF17A4 (Tjmoutinho/Lactobacillus), a genome-scale metabolic model of Lactiplantibacillus plantarum. It holds 15 reactions and 17 genes.
The model file names no subsystems; reactions are grouped by the subsystem or pathway that their identifiers have in BiGG, VMH, KEGG or MetaCyc, so a group may be only a fragment of its pathway.

- Neu5Ac <=> Pyruvate + N-Acetyl-D-mannosamine in the cytosol. N-Acetylneuraminate pyruvate-lyase (N-acetyl-D-mannosamine-forming) (EC 2.7.1.59, 4.1.3.3, 4.2.1.66), encoded by 1590_._342_._peg_._397 or 1590_._342_._peg_._397.
- ATP + N-Acetyl-D-mannosamine <=> ADP + H+ + N-Acetylmannosamine 6-phosphate in the cytosol. ATP:N-acyl-D-mannosamine 6-phosphotransferase (EC 2.7.1.60), encoded by 1590_._342_._peg_._2604 or 1590_._342_._peg_._398.
- N-Acetyl-D-glucosamine 6-phosphate <=> N-Acetylmannosamine 6-phosphate in the cytosol. N-Acetyl-D-glucosamine 6-phosphate 2-epimerase (EC 5.1.3.9), encoded by 1590_._342_._peg_._396.
- CDPparatose <=> CDPtyvelose in the cytosol. CDP-3,6-dideoxy-D-glucose 2-epimerase (EC 5.1.3.10), encoded by 1590_._342_._peg_._2118.
- H2O + N-Acetyl-D-glucosamine 6-phosphate <=> Acetate + D-Glucosamine phosphate in the cytosol. N-Acetyl-D-glucosamine-6-phosphate amidohydrolase (EC 3.5.1.25), encoded by 1590_._342_._peg_._1167.
- H2O + D-Glucosamine phosphate => NH3 + D-fructose-6-phosphate in the cytosol. D-glucosamine-6-phosphate aminohydrolase (ketol isomerizing) (EC 3.5.99.6), encoded by 1590_._342_._peg_._1476.
- D-Glucosamine1-phosphate <=> D-Glucosamine phosphate in the cytosol. D-Glucosamine 1-phosphate 1,6-phosphomutase (EC 5.4.2.10), encoded by 1590_._342_._peg_._1337.
- NADP + UDP-MurNAc <=> NADPH + H+ + UDP-N-acetylglucosamine enolpyruvate in the cytosol. UDP-N-acetylmuramate:NADP+ oxidoreductase (EC 1.1.1.158, 1.3.1.98), encoded by 1590_._342_._peg_._1331.
- UDP-N-acetylglucosamine + Phosphoenolpyruvate <=> Phosphate + UDP-N-acetylglucosamine enolpyruvate in the cytosol. Phosphoenolpyruvate:UDP-N-acetyl-D-glucosamine 1-carboxyvinyl-transferase (EC 2.5.1.7), encoded by 1590_._342_._peg_._1950 or 1590_._342_._peg_._2421.
- Acetyl-CoA + D-Glucosamine1-phosphate => CoA + H+ + N-Acetyl-D-glucosamine1-phosphate in the cytosol. Acetyl-CoA:D-glucosamine-1-phosphate N-acetyltransferase (EC 2.3.1.157), encoded by 1590_._342_._peg_._1932 and 1590_._342_._peg_._1932.
- UTP + N-Acetyl-D-glucosamine1-phosphate <=> PPi + UDP-N-acetylglucosamine in the cytosol. UTP:N-acetyl-alpha-D-glucosamine-1-phosphate uridylyltransferase (EC 2.7.7.23), encoded by (1590_._342_._peg_._1932 and 1590_._342_._peg_._1932) or 1590_._342_._peg_._344.
- H2O + UDP-N-acetylglucosamine => UDP + N-Acetyl-D-mannosamine in the cytosol. UDP-N-acetyl-D-glucosamine 2-epimerase (EC 3.2.1.183, 5.1.3.14), encoded by 1590_._342_._peg_._2118.
- UDP-N-acetylglucosamine <=> UDP-N-acetyl-D-galactosamine in the cytosol. UDP-N-acetyl-D-glucosamine 4-epimerase (EC 5.1.3.2, 5.1.3.7), encoded by 1590_._342_._peg_._1239 or 1590_._342_._peg_._1685 or 1590_._342_._peg_._469.
- UDP-N-acetylglucosamine <=> UDP-N-acetyl-D-mannosamine in the cytosol. UDP-N-acetyl-D-glucosamine 2-epimerase (EC 5.1.3.14), encoded by 1590_._342_._peg_._2118.
- ATP + D-Galacturonate <=> ADP + H+ + D-Galacturonate 1-phosphate in the cytosol. ATP:D-galacturonate 1-phosphotransferase (EC 2.7.1.44), encoded by 1590_._342_._peg_._190.

Genes: 1590_._342_._peg_._397, 1590_._342_._peg_._2118, 1590_._342_._peg_._1239, 1590_._342_._peg_._1685, 1590_._342_._peg_._469, 1590_._342_._peg_._1167, 1590_._342_._peg_._2604, 1590_._342_._peg_._398, 1590_._342_._peg_._1476, 1590_._342_._peg_._396, 1590_._342_._peg_._1331, 1590_._342_._peg_._1950, 1590_._342_._peg_._2421, 1590_._342_._peg_._1932, 1590_._342_._peg_._190, 1590_._342_._peg_._1337, 1590_._342_._peg_._344